Arginine and proline metabolism in Cutibacterium acnes HL005PA2
Subsystem of AGORA2 Cutibacterium acnes HL005PA2, a genome-scale metabolic model of Cutibacterium acnes HL005PA2, version 2.01. It holds 27 reactions and 32 genes.

1. 1-Pyrroline-4-hydroxy-2-carboxylate aminohydrolase (decyclizing), EC 3.5.4.22
   1-Pyrroline-4-hydroxy-2-carboxylate + Water + proton <-> 2,5-Dioxopentanoate + Ammonium  (cytosol)
   Genes: HMPREF9595_RS00635 or WP_032505335.1

2. 5-deoxyadenosine nuclosidase
   5-Deoxyadenosine + Water -> 5-deoxyribose + Adenine  (cytosol)

3. acetylglutamate kinase, EC 2.7.2.8
   N-acetyl-L-glutamate(2-) + ATP -> N-acetyl-L-gamma-glutamyl phosphate(3-) + ADP  (cytosol)
   Genes: 765097.3.2098_19_1.peg

4. acetylornithine transaminase, EC 2.6.1.11
   N(2)-acetyl-L-ornithine + 2-Oxoglutarate <-> 2-acetamido-5-oxopentanoate + L-glutamate  (cytosol)
   Genes: 765097.3.2099_7.peg

5. glutamate 5-kinase, EC 2.7.2.11
   ATP + L-glutamate -> ADP + L-Glutamate 5-phosphate  (cytosol)
   Genes: 765097.3.744.peg

6. Glutamate-5-semialdehyde dehydrogenase, reversible, EC 1.2.1.41
   L-Glutamate 5-phosphate + proton + Nicotinamide adenine dinucleotide phosphate - reduced <-> L-Glutamate 5-semialdehyde + Nicotinamide adenine dinucleotide phosphate + hydrogenphosphate  (cytosol)
   Genes: 765097.3.743.peg

7. L-Ornithine:2-oxo-acid aminotransferase
   2-Oxocarboxylate + Ornithine <-> L-Glutamate 5-semialdehyde + proton + L-2-Amino acid  (cytosol)
   Genes: WP_002515121.1

8. L-ornithine:2-oxoglutarate aminotransferase
   2-Oxoglutarate + Ornithine <-> 3,4-Dihydro-2H-Pyrrole-2-carboxylate + L-glutamate + Water + proton  (cytosol)
   Genes: WP_002515121.1

9. Adenosylmethionine Decarboxylase, EC 4.1.1.50
   S-Adenosyl-L-methionine + proton -> S-Adenosylmethioninamine + Carbon dioxide  (cytosol)

10. allophanate hydrolase, EC 3.5.1.54
   Allophanate + Water + 3 proton -> 2 Carbon dioxide + 2 Ammonium  (cytosol)
   Genes: (WP_002517224.1 or WP_002517154.1) or (HMPREF9595_RS05805 and HMPREF9595_RS05800)

11. L-Arginine:glycine amidinotransferase
   4-Aminobutanoate + L-arginine <-> 4-Guanidinobutanoate + Ornithine  (cytosol)
   Genes: HMPREF9595_RS06555 or WP_002545200.1

12. ornithine cyclodeaminase, EC 4.3.1.12
   Ornithine -> Ammonium + L-proline  (cytosol)
   Genes: 765097.3.281.peg

13. L-ProlineNADP+ 5-oxidoreductase, EC 1.5.1.2
   Nicotinamide adenine dinucleotide phosphate + L-proline <-> 1-Pyrroline-5-carboxylate + 2 proton + Nicotinamide adenine dinucleotide phosphate - reduced  (cytosol)
   Genes: HMPREF9595_RS05955 or WP_002545295.1

14. L-ProlineNAD+ 5-Oxidoreductase, EC 1.5.1.2, 1.5.99.8
   Nicotinamide adenine dinucleotide + L-proline -> 1-Pyrroline-5-carboxylate + 2 proton + Nicotinamide adenine dinucleotide - reduced  (cytosol)
   Genes: HMPREF9595_RS05955 or WP_002545295.1

15. Proline Dehydrogenase, EC 1.5.-.-, 1.5.99.8
   Flavin adenine dinucleotide oxidized + L-proline -> 1-Pyrroline-5-carboxylate + Flavin adenine dinucleotide reduced + proton  (cytosol)
   Genes: HMPREF9595_RS05940 or HMPREF9595_RS03630

16. ornithine transaminase, EC 2.6.1.13
   2-Oxoglutarate + Ornithine -> L-Glutamate 5-semialdehyde + L-glutamate  (cytosol)
   Genes: WP_002515121.1

17. Arginine deiminase, EC 3.5.3.6
   L-arginine + Water -> L-citrulline + Ammonium  (cytosol)
   Genes: (WP_002515158.1 or HMPREF9595_RS03450) or (HMPREF9595_RS03450 or WP_002515158.1)

18. Carbamate kinase, EC 2.7.2.2
   ATP + Carbon dioxide + Ammonium <-> ADP + Carbamoyl phosphate + 2 proton  (cytosol)
   Genes: WP_002515151.1 or HMPREF9595_RS03460

19. N-acetylornithine carbamoyltransferase, EC 2.1.3.9
   N(2)-acetyl-L-ornithine + Carbamoyl phosphate -> N-Acetyl-L-citrulline + hydrogenphosphate  (cytosol)
   Genes: HMPREF9595_RS04245 or WP_002515762.1

20. Creatinine iminohydrolase
   creatinine + Water + proton <-> N-Methylhydantoin + Ammonium  (cytosol)
   Genes: HMPREF9595_RS00625

21. L-Erythro-4-Hydroxyglutamate:2-Oxoglutarate Aminotransferase, EC 2.6.1.1
   2-Oxoglutarate + erythro-4-hydroxy-L-glutamate(1-) -> 4-hydroxy-2-oxoglutarate(2-) + L-glutamate  (cytosol)
   Genes: HMPREF9595_RS07795 or HMPREF9595_RS11990

22. 2-dehydro-3-deoxy-phosphogluconate aldolase, EC 4.1.2.14
   4-hydroxy-2-oxoglutarate(2-) <-> glyoxylate + Pyruvate  (cytosol)
   Genes: (HMPREF9595_RS06200 and HMPREF9595_RS06200) or HMPREF9595_RS06200

23. gamma-glutamyl-gamma aminobutyric acid dehydrogenase, EC 1.2.1.-
   gamma-glutamyl-gamma-butyraldehyde + Water + Nicotinamide adenine dinucleotide phosphate <-> gamma-glutamyl-gamma aminobutyric acid + 2 proton + Nicotinamide adenine dinucleotide phosphate - reduced  (cytosol)
   Genes: WP_011183651.1 or HMPREF9595_RS05950

24. Gamma-glutamyl-gamma aminobutyric acid dehydrogenase, NAD, EC 1.2.1.-
   gamma-glutamyl-gamma-butyraldehyde + Water + Nicotinamide adenine dinucleotide <-> gamma-glutamyl-gamma aminobutyric acid + 2 proton + Nicotinamide adenine dinucleotide - reduced  (cytosol)
   Genes: HMPREF9595_RS05950 or WP_011183651.1

25. methylthioadenosine nucleosidase, EC 3.2.2.16
   5-Methylthioadenosine + Water -> 5-Methylthio-D-ribose + Adenine  (cytosol)
   Genes: HMPREF9595_RS08875 and (WP_002518978.1 or HMPREF9595_RS08875)

26. Proline dehydrogenase (trans-4-Hydroxy-L-proline), EC 1.5.99.8
   trans-4-hydroxy-L-proline + Flavin adenine dinucleotide oxidized <-> L-1-Pyrroline-3-hydroxy-5-carboxylate + Flavin adenine dinucleotide reduced + proton  (cytosol)
   Genes: HMPREF9595_RS05940 or HMPREF9595_RS03630

27. Succinylarginine dihydrolase, EC 2.6.1.69
   2 Water + 2 proton + N2-Succinyl-L-arginine -> Carbon dioxide + 2 Ammonium + N2-Succinyl-L-ornithine  (cytosol)
   Genes: HMPREF9595_RS03450 or WP_002515158.1